Fatty Acid Degradation in an organism or community that the file does not name
Subsystem of CS_bin_19_pep (JianfengLiu1/Biohydrogen_GEMs_iMeta), a genome-scale metabolic model of an organism or community that the file does not name. It holds 6 reactions and 1 gene.
The model file names no subsystems; reactions are grouped by the subsystem or pathway that their identifiers have in BiGG, VMH, KEGG or MetaCyc, so a group may be only a fragment of its pathway.

reaction | equation | compartment | EC | gene rule | PMID
Acyl-CoA dehydrogenase (octanoyl-CoA) | NAD+ + Octanoyl-CoA (n-C8:0CoA) <-> H+ + NADH + Trans-Oct-2-enoyl-CoA | cytosol | 1.3.99.3 | - | -
BTCR | Butanoyl-CoA + NAD+ -> But-2-enoyl-coa + H+ + NADH | cytosol | - | - | -
BUTH | But-2-enoyl-coa + H2O <-> (S)-3-Hydroxybutanoyl-CoA | cytosol | - | - | -
3 hydroxyacyl CoA dehydratase  3 hydroxybutanoyl CoA | (S)-3-Hydroxybutanoyl-CoA <-> (R)-3-Hydroxybutyryl-CoA | cytosol | - | - | -
R hydroxy acyl CoA thioesterase  C40 | (R)-3-Hydroxybutyryl-CoA + H2O -> (R)-3-Hydroxybutanoate + CoA + H+ | cytosol | - | - | -
Fatty acid  CoA ligase  tetradecanoate | ATP + CoA + Tetradecanoate (n-C14:0) -> AMP + Diphosphate + Tetradecanoyl-CoA (n-C14:0CoA) | cytosol | - | CS_bin_19_GM001552 | -